# Biosynthesis of unsaturated fatty acids - Rahnella aceris ZF458
KEGG pathway race01040
Organism: Rahnella aceris ZF458 (Prokaryotes > Bacteria > Enterobacteria > Rahnella)
Projected from a reference pathway through KEGG orthologs, so not all of it need apply to this organism.
Class: Metabolism > Lipid metabolism

Reactions:
* Palmitoyl-CoA => Hexadecanoic acid. Palmitoyl-CoA + H2O <=> CoA + Hexadecanoic acid (R01274, EC 3.1.2.2, 3.1.2.20, 3.1.2.-). Catalysed by acyl-CoA thioesterase I: tesA (JHW33_10690); acyl-CoA thioesterase II: tesB (JHW33_10895); acyl-CoA thioesterase: yciA (JHW33_04045).
